KBase model GCF_000024965.1: Vitamin B6 metabolism
Organism: Xylanimonas cellulosilytica DSM 15894
4 reactions and 6 genes.
The model file names no subsystems; reactions are grouped by the subsystem or pathway that their identifiers have in BiGG, VMH, KEGG or MetaCyc, so a group may be only a fragment of its pathway.

- H2O + NAD + D-Erythrose4-phosphate → NADH + 2 H+ + 4-Phosphoerythronate in the cytosol. D-erythrose 4-phosphate:NAD+ oxidoreductase (EC 1.2.1.72), encoded by XCEL_RS07770 and XCEL_RS11580.
- H2O + 4-(Phosphonooxy)-threonine → Phosphate + 4-Hydroxy-L-threonine in the cytosol. O-Phospho-4-hydroxy-L-threonine phospho-lyase (adding water) (EC 4.2.3.1), encoded by XCEL_RS12405.
- L-Glutamine + Glyceraldehyde3-phosphate + D-Ribulose5-phosphate → 3 H2O + Phosphate + Pyridoxal phosphate + L-Glutamate + H+ in the cytosol. Pyridoxal 5-phosphate synthase, encoded by XCEL_RS08355 or XCEL_RS08345.
- 2-Oxoglutarate + 4-(Phosphonooxy)-threonine ⇌ L-Glutamate + 2-Oxo-3-hydroxy-4-phosphobutanoate in the cytosol. O-Phospho-4-hydroxy-L-threonine:2-oxoglutarate aminotransferase (EC 2.6.1.52), encoded by XCEL_RS14340.

Genes: XCEL_RS07770, XCEL_RS11580, XCEL_RS12405, XCEL_RS08355, XCEL_RS08345, XCEL_RS14340